One subsystem of SRR9222496.asm1 (Gibbons-Lab/2021_microbiome_course_data), a genome-scale metabolic model of an organism or community that the file does not name: 17 reactions and 17 genes.
The model file names no subsystems; reactions are grouped by the subsystem or pathway that their identifiers have in BiGG, VMH, KEGG or MetaCyc, so a group may be only a fragment of its pathway.

- 3-Sulfino-L-alanine + 2-Oxoglutarate + H+ <-> 3-Sulfinopyruvate + L-Glutamate in the cytosol. 3-sulfino-alanine transaminase (irreversible) (EC 2.6.1.1), encoded by k141_22_65. MetaNetX MNXR94980.
- Cys Gly + H2O -> L-Cysteine + Glycine in the cytosol. Alanyl aminopeptidase (cys-gly) (EC 3.4.11.1, 3.4.11.2, 3.4.11.23, 3.4.13.-, 3.4.13.18), encoded by k141_173_133 or k141_86_67 or k141_93_77 or (k141_73_84 and k141_93_77). Rhea 28783, 28784; KEGG R00899; MetaNetX MNXR95828.
- L-Cysteine + H2O -> Hydrogen sulfide + Ammonium + Pyruvate in the cytosol. Cysteine Desulfhydrase (EC 4.4.1.1, 4.4.1.28, 4.4.1.8), encoded by k141_152_32 or k141_22_39 or k141_91_183. Rhea 24931, 24932; KEGG R00782; MetaNetX MNXR96994.
- O-Acetyl-L-serine + Hydrogen sulfide -> Acetate + L-Cysteine + H+ in the cytosol. Cysteine synthase (EC 2.5.1.47, 2.5.1.65), encoded by k141_152_32 or k141_86_78. Rhea 14829, 14830; KEGG R00897; MetaNetX MNXR97007.
- L-Cysteine <-> L-Alanine + Sulfur in the cytosol. Cysteine desulfurase, encoded by k141_86_67. MetaNetX MNXR138195.
- 2-Oxoglutarate + L-Cysteine -> L-Glutamate + Mercaptopyruvate in the cytosol. Cysteine transaminase (EC 2.6.1.1, 2.6.1.3), encoded by k141_22_65 or k141_93_82. Rhea 17441, 17442; KEGG R00895, R00896; MetaNetX MNXR96990.
- O-Acetyl-L-serine + Hydrogen sulfide -> Acetate + L-Cysteine + H+ in the cytosol. Cysteine synthase (EC 2.5.1.47, 2.5.1.65), encoded by k141_86_78. Rhea 14829, 14830; KEGG R00897; MetaNetX MNXR97007.
- 3-Sulfino-L-alanine + 2-Oxoglutarate + H+ -> 3-Sulfinopyruvate + L-Glutamate in the cytosol. ASPA2, encoded by k141_22_65.
- ATP + GTP + H2O + Sulfate -> Adenosine 5'-phosphosulfate + GDP + Phosphate + Diphosphate in the cytosol. Sulfate adenyltransferase (EC 2.7.7.4), encoded by k141_22_37 and k141_22_38. MetaNetX MNXR104241.
- Adenosine 5'-phosphosulfate + ATP -> ADP + H+ + 3'-Phosphoadenylyl sulfate in the cytosol. Adenylyl-sulfate kinase (EC 2.7.1.25), encoded by k141_22_38 or k141_50_17 or (k141_22_37 and k141_22_38). Rhea 24152, 24153; KEGG R00509; MetaNetX MNXR95159.
- 3'-Phosphoadenylyl sulfate + Reduced thioredoxin -> 2 H+ + Adenosine 3',5'-bisphosphate + Sulfite + Oxidized thioredoxin in the cytosol. Phosphoadenylyl-sulfate reductase (thioredoxin) (EC 1.8.4.8), encoded by k141_71_52. KEGG R02021; MetaNetX MNXR102376.
- H2O + Adenosine 3',5'-bisphosphate -> AMP + Phosphate in the cytosol. 3',5'-bisphosphate nucleotidase (EC 3.1.3.7, 3.1.3.97), no gene assigned. Rhea 10040, 10041; KEGG R00188; MetaNetX MNXR96321.
- 5 H+ + 3 NADPH + Sulfite -> 3 H2O + Hydrogen sulfide + 3 NADP+ in the cytosol. Sulfite reductase (NADPH2) (EC 1.8.1.2), encoded by k141_115_66 or k141_22_40. Rhea 13801, 13802; KEGG R00858; MetaNetX MNXR104650.
- Acetyl-CoA + L-Serine <-> O-Acetyl-L-serine + CoA in the cytosol. Serine O-acetyltransferase (EC 2.3.1.30), encoded by k141_22_27. Rhea 24560, 24561; KEGG R00586; MetaNetX MNXR104275.
- O-Acetyl-L-serine + Reduced thioredoxin + Thiosulfate -> Acetate + L-Cysteine + H+ + Sulfite + Oxidized thioredoxin in the cytosol. Cysteine synthase  Thiosulfate (EC 2.5.1.47, 2.5.1.49, 4.2.99.8), encoded by k141_152_32 or k141_86_78. KEGG R04859; MetaNetX MNXR95636.
- O-Acetyl-L-serine + Thiosulfate -> Acetate + S-Sulfo-L-cysteine in the cytosol. O-acetyl-L-serine sulfhydrylase (EC 2.5.1.47), encoded by k141_22_39 or k141_86_78. Rhea 30891, 30892; KEGG R03132; MetaNetX MNXR95415.
- 2 Reduced glutathione + S-Sulfo-L-cysteine -> L-Cysteine + Oxidized glutathione + H+ + Sulfite in the cytosol. S-sulfo-L-cysteine sulfite lyase, no gene assigned. MetaNetX MNXR104299.

Genes: k141_22_65, k141_22_38, k141_50_17, k141_22_37, k141_152_32, k141_86_78, k141_173_133, k141_86_67, k141_93_77, k141_73_84, k141_22_39, k141_91_183, k141_93_82, k141_71_52, k141_22_27, k141_115_66, k141_22_40

Subsystem: Cysteine Metabolism